Lactobacillus amylovorus DSM 16698 (Tjmoutinho/Lactobacillus): Pyrimidine metabolism
Organism: Lactobacillus amylovorus subsp. animalium DSM 16698
36 reactions and 33 genes.
The model file names no subsystems; reactions are grouped by the subsystem or pathway that their identifiers have in BiGG, VMH, KEGG or MetaCyc, so a group may be only a fragment of its pathway.

reaction | equation | compartment | EC | gene rule | PMID
rxn00364_c: ATP:CMP phosphotransferase | ATP + CMP + H+ <=> ADP + CDP | cytosol | 2.7.4.14, 2.7.4.25 | 695563_._3_._peg_._957 | -
rxn06076_c: 2'-Deoxycytidine diphosphate:oxidized-thioredoxin 2'-oxidoreductase | CDP + trdrd => H2O + dCDP + trdox | cytosol | 1.17.4.1 | 695563_._3_._peg_._1130 | -
rxn01219_c: ATP:dCMP phosphotransferase | ATP + H+ + dCMP <=> ADP + dCDP | cytosol | 2.7.4.14, 2.7.4.25 | 695563_._3_._peg_._957 | -
rxn05289_c: NADPH:oxidized-thioredoxin oxidoreductase | NADPH + H+ + trdox <=> NADP + trdrd | cytosol | 1.6.4.5, 1.8.1.9 | 695563_._3_._peg_._1449 or 695563_._3_._peg_._691 | -
rxn05235_c: 2'-Deoxyuridine 5'-triphosphate:oxydized-thioredoxin 2'-oxidoreductase | CTP + trdrd => H2O + dCTP + trdox | cytosol | 1.17.4.2 | 695563_._3_._peg_._1094 | -
rxn05236_c: 2'-Deoxyuridine 5'-triphosphate:oxydized-thioredoxin 2'-oxidoreductase | UTP + trdrd => H2O + dUTP + trdox | cytosol | 1.17.4.2 | 695563_._3_._peg_._1094 | -
rxn01519_c: dUTP nucleotidohydrolase | H2O + dUTP => PPi + 2 H+ + dUMP | cytosol | 3.6.1.19, 3.6.1.23 | 695563_._3_._peg_._1866 | -
rxn01518_c: ATP:deoxyuridine 5'-phosphotransferase | ATP + Deoxyuridine <=> ADP + H+ + dUMP | cytosol | 2.7.1.21 | 695563_._3_._peg_._592 | -
rxn01517_c: ATP:dUMP phosphotransferase | ATP + H+ + dUMP <=> ADP + dUDP | cytosol | 2.7.4.4, 2.7.4.9 | 695563_._3_._peg_._1950 | -
rxn01520_c: 5,10-Methylenetetrahydrofolate:dUMP C-methyltransferase | 5-10-Methylenetetrahydrofolate + dUMP => dTMP + Dihydrofolate | cytosol | 2.1.1.45 | 695563_._3_._peg_._1628 | -
rxn01143_c: ATP:thymidine 5'-phosphotransferase | ATP + Thymidine <=> ADP + H+ + dTMP | cytosol | 2.7.1.21 | 695563_._3_._peg_._592 | -
rxn01513_c: ATP:dTMP phosphotransferase | ATP + H+ + dTMP <=> ADP + dTDP | cytosol | 2.7.4.12, 2.7.4.13, 2.7.4.9 | 695563_._3_._peg_._2028 | -
rxn06075_c: 2'-Deoxyuridine 5'-diphosphate:oxidized-thioredoxin 2'-oxidoreductase | UDP + trdrd => H2O + dUDP + trdox | cytosol | 1.17.4.1 | 695563_._3_._peg_._1130 | -
rxn01217_c: dCMP aminohydrolase | H2O + H+ + dCMP => NH3 + dUMP | cytosol | 3.5.4.12 | 695563_._3_._peg_._1750 | -
rxn01362_c: Orotidine-5'-phosphate:diphosphate phospho-alpha-D-ribosyl-transferase | PRPP + Orotate => PPi + H+ + Orotidylic acid | cytosol | 2.4.2.10 | 695563_._3_._peg_._1634 or 695563_._3_._peg_._867 | -
rxn00710_c: orotidine-5'-phosphate carboxy-lyase (UMP-forming) | H+ + Orotidylic acid => CO2 + UMP | cytosol | 4.1.1.23 | 695563_._3_._peg_._1633 | -
rxn00713_c: GTP:uridine 5'-phosphotransferase | GTP + Uridine <=> GDP + H+ + UMP | cytosol | 2.7.1.48 | 695563_._3_._peg_._83 | -
rxn00119_c: ATP:UMP phosphotransferase | ATP + H+ + UMP <=> ADP + UDP | cytosol | 2.7.4.14, 2.7.4.22, 2.7.4.4 | 695563_._3_._peg_._1840 or 695563_._3_._peg_._1950 | -
rxn00709_c: ATP:uridine 5'-phosphotransferase | ATP + Uridine <=> ADP + H+ + UMP | cytosol | 2.7.1.48 | 695563_._3_._peg_._83 | -
rxn00715_c: ITP:uridine 5'-phosphotransferase | ITP + Uridine <=> H+ + IDP + UMP | cytosol | 2.7.1.48 | 695563_._3_._peg_._83 | -
rxn00707_c: ITP:cytidine 5'-phosphotransferase | ITP + Cytidine <=> CMP + H+ + IDP | cytosol | 2.7.1.48 | 695563_._3_._peg_._957 | -
rxn01465_c: (S)-Dihydroorotate amidohydrolase | H2O + S-Dihydroorotate <=> H+ + N-Carbamoyl-L-aspartate | cytosol | 3.5.2.3 | 695563_._3_._peg_._1788 | -
rxn00369_c: GTP:cytidine 5'-phosphotransferase | GTP + Cytidine <=> GDP + CMP + H+ | cytosol | 2.7.1.-, 2.7.1.48 | 695563_._3_._peg_._83 | -
rxn02762_c: 2',3'-Cyclic CMP 3'-nucleotidohydrolase | H2O + 2',3'-Cyclic CMP => H+ + 3'-CMP | cytosol | 3.1.4.16 | 695563_._3_._peg_._970 | -
rxn02522_c: 2',3'-Cyclic UMP 3'-nucleotidohydrolase | H2O + 2',3'-Cyclic UMP => H+ + 3'-UMP | cytosol | 3.1.4.16 | 695563_._3_._peg_._970 | -
rxn00412_c: UTP:L-glutamine amido-ligase (ADP-forming) | H2O + ATP + L-Glutamine + UTP => ADP + Phosphate + L-Glutamate + CTP + 2 H+ | cytosol | 6.3.4.2 | 695563_._3_._peg_._726 | -
rxn00410_c: UTP:ammonia ligase(ADP-forming) | ATP + NH3 + UTP <=> ADP + Phosphate + CTP + 2 H+ | cytosol | 6.3.4.2 | 695563_._3_._peg_._726 | -
rxn00414_c: hydrogen-carbonate:L-glutamine amido-ligase (ADP-forming, carbamate-phosphorylating) | H2O + 2 ATP + L-Glutamine + H2CO3 => 2 ADP + Phosphate + L-Glutamate + 2 H+ + Carbamoylphosphate | cytosol | 6.3.5.5 | (695563_._3_._peg_._1270 or 695563_._3_._peg_._1789) and (695563_._3_._peg_._1271 or 695563_._3_._peg_._1790) | -
rxn01018_c: Carbamoyl-phosphate:L-aspartate carbamoyltransferase | L-Aspartate + Carbamoylphosphate => Phosphate + H+ + N-Carbamoyl-L-aspartate | cytosol | 2.1.3.2 | 695563_._3_._peg_._1787 | -
rxn00365_c: ATP:cytidine 5'-phosphotransferase | ATP + Cytidine <=> ADP + CMP + H+ | cytosol | 2.7.1.-, 2.7.1.213, 2.7.1.48 | 695563_._3_._peg_._83 | -
rxn00368_c: UTP:cytidine 5'-phosphotransferase | UTP + Cytidine <=> UDP + CMP + H+ | cytosol | 2.7.1.48 | 695563_._3_._peg_._83 | -
rxn01800_c: Deoxycytidine aminohydrolase | H2O + H+ + Deoxycytidine => NH3 + Deoxyuridine | cytosol | 3.5.4.14, 3.5.4.5 | 695563_._3_._peg_._1942 | -
rxn01368_c: Cytidine aminohydrolase | H2O + H+ + Cytidine => NH3 + Uridine | cytosol | 3.5.4.5 | 695563_._3_._peg_._1942 | -
rxn01366_c: Uridine:phosphate alpha-D-ribosyltransferase | Phosphate + Uridine <=> Uracil + Ribose 1-phosphate | cytosol | 2.4.2.2, 2.4.2.3 | 695563_._3_._peg_._1468 or 695563_._3_._peg_._1516 | -
rxn00776_c: uracil hydro-lyase (adding D-ribose 5-phosphate;pseudouridine-5'-phosphate-forming) | Uracil + ribose-5-phosphate => H2O + Pseudouridine 5'-phosphate | cytosol | 3.2.-.-, 4.2.1.70 | 695563_._3_._peg_._1269 and 695563_._3_._peg_._565 and 695563_._3_._peg_._960 | -
rxn00711_c: UMP:diphosphate phospho-alpha-D-ribosyltransferase | Uracil + PRPP => PPi + H+ + UMP | cytosol | 2.4.2.9 | (695563_._3_._peg_._1046 or 695563_._3_._peg_._1631) and 695563_._3_._peg_._588 | -

Genes: 695563_._3_._peg_._957, 695563_._3_._peg_._1094, 695563_._3_._peg_._1633, 695563_._3_._peg_._1750, 695563_._3_._peg_._1634, 695563_._3_._peg_._867, 695563_._3_._peg_._1788, 695563_._3_._peg_._83, 695563_._3_._peg_._970, 695563_._3_._peg_._592, 695563_._3_._peg_._1269, 695563_._3_._peg_._565, 695563_._3_._peg_._960, 695563_._3_._peg_._1046, 695563_._3_._peg_._1631, 695563_._3_._peg_._588, 695563_._3_._peg_._726, 695563_._3_._peg_._1787, 695563_._3_._peg_._1270, 695563_._3_._peg_._1789, 695563_._3_._peg_._1271, 695563_._3_._peg_._1790, 695563_._3_._peg_._1468, 695563_._3_._peg_._1516, 695563_._3_._peg_._1950, 695563_._3_._peg_._1942, 695563_._3_._peg_._1130, 695563_._3_._peg_._1840, 695563_._3_._peg_._1866, 695563_._3_._peg_._2028, 695563_._3_._peg_._1449, 695563_._3_._peg_._691, 695563_._3_._peg_._1628